EMBL GEMs Corynebacterium phoceense MC1: Glycolysis / Gluconeogenesis
Organism: Corynebacterium phoceense MC1
22 reactions and 28 genes.
The model file names no subsystems; reactions are grouped by the subsystem or pathway that their identifiers have in BiGG, VMH, KEGG or MetaCyc, so a group may be only a fragment of its pathway.

1. Alcohol dehydrogenase (ethanol, NADP) (ALCD2y), EC 1.1.1.1, 1.1.1.184, 1.1.1.2
   Ethanol + NADP+ <=> Acetaldehyde + H+ + NADPH  (cytosol)
   Genes: WP_068801683.1 or BN9444_RS07600

2. Enolase (ENO), EC 4.2.1.11
   D-Glycerate 2-phosphate <=> H2O + Phosphoenolpyruvate  (cytosol)
   Genes: eno

3. Pyruvate kinase (PYK), EC 2.7.1.40
   ADP + H+ + Phosphoenolpyruvate => ATP + Pyruvate  (cytosol)
   Genes: WP_066487066.1

4. L-lactate dehydrogenase (LDH_L), EC 1.1.1.27
   L-Lactate + NAD+ <=> H+ + NADH + Pyruvate  (cytosol)
   Genes: BN9444_RS01430

5. Pyruvate dehydrogenase (PDH), EC 2.3.1.12
   CoA + NAD+ + Pyruvate => Acetyl-CoA + CO2 + NADH  (cytosol)
   Genes: lpdA and sucB and aceE

6. Fructose-bisphosphate aldolase (FBA), EC 4.1.2.13
   D-Fructose 1,6-bisphosphate <=> Dihydroxyacetone phosphate + Glyceraldehyde 3-phosphate  (cytosol)
   Genes: fbaA

7. Triose-phosphate isomerase (TPI), EC 5.3.1.1
   Dihydroxyacetone phosphate <=> Glyceraldehyde 3-phosphate  (cytosol)
   Genes: tpiA

8. Glyceraldehyde-3-phosphate dehydrogenase (GAPD), EC 1.2.1.59
   Glyceraldehyde 3-phosphate + NAD+ + Phosphate <=> 3-Phospho-D-glyceroyl phosphate + H+ + NADH  (cytosol)
   Genes: WP_066487489.1 or gap

9. Phosphoglycerate kinase (PGK), EC 2.7.2.3
   3-Phospho-D-glycerate + ATP <=> 3-Phospho-D-glyceroyl phosphate + ADP  (cytosol)
   Genes: BN9444_RS08975

10. Fructose-bisphosphatase (FBP), EC 3.1.3.11
   D-Fructose 1,6-bisphosphate + H2O => D-Fructose 6-phosphate + Phosphate  (cytosol)
   Genes: glpX or hisN

11. Glucose-6-phosphate isomerase (PGI), EC 5.3.1.9
   D-Glucose 6-phosphate <=> D-Fructose 6-phosphate  (cytosol)
   Genes: pgi

12. Glycine-cleavage complex (GCCc), EC 1.8.1.4
   NAD+ + Dihydrolipolprotein => H+ + NADH + Lipoylprotein  (cytosol)

13. PEPCK re (PEPCK_re), EC 4.1.1.32
   GTP + Oxaloacetate => CO2 + GDP + Phosphoenolpyruvate  (cytosol)
   Genes: BN9444_RS01220

14. Phosphoglycerate mutase (PGM), EC 5.4.2.12
   D-Glycerate 2-phosphate <=> 3-Phospho-D-glycerate  (cytosol)
   Genes: BN9444_RS02410 or BN9444_RS01395 or BN9444_RS01450 or BN9444_RS02290

15. Glucose-6-phosphate phosphatase (G6PP), EC 3.1.3.9
   D-Glucose 6-phosphate + H2O => D-Glucose + Phosphate  (cytosol)
   Genes: BN9444_RS01365 or BN9444_RS05500

16. Hexokinase (D-glucose:ATP) (HEX1), EC 2.7.1.2
   ATP + D-Glucose => ADP + D-Glucose 6-phosphate + H+  (cytosol)
   Genes: BN9444_RS11125

17. 1,4-alpha-glucan branching enzyme (glycogen -> bglycogen) (GLBRAN2), EC 2.4.1.18
   Glycogen => Branching glycogen  (cytosol)
   Genes: glgB

18. Glycogen phosphorylase (GLCP2), EC 2.4.1.1
   Branching glycogen + Phosphate => D-Glucose 1-phosphate  (cytosol)
   Genes: BN9444_RS10685

19. Glucose-1-phosphate adenylyltransferase (GLGC), EC 2.7.7.27
   ATP + D-Glucose 1-phosphate + H+ => ADPglucose + Diphosphate  (cytosol)
   Genes: glgC

20. Glycogen synthase (ADPGlc) (GLCS1), EC 2.4.1.21
   ADPglucose => ADP + Glycogen + H+  (cytosol)

21. Glycogen phosphorylase (GLCP)
   Glycogen + Phosphate => D-Glucose 1-phosphate  (cytosol)
   Genes: glgB or BN9444_RS10685

22. Glycogen debranching enzyme (bglycogen -> glycogen) (GLDBRAN2), EC 2.4.1.18
   Branching glycogen => Glycogen  (cytosol)
   Genes: glgX

Genes: WP_068801683.1, BN9444_RS07600, eno, fbaA, glpX, hisN, BN9444_RS01365, BN9444_RS05500, WP_066487489.1, gap, glgB, BN9444_RS10685, glgX, glgC, BN9444_RS11125, BN9444_RS01430, lpdA, sucB, aceE, BN9444_RS01220, pgi, BN9444_RS08975, BN9444_RS02410, BN9444_RS01395, BN9444_RS01450, BN9444_RS02290, WP_066487066.1, tpiA